One subsystem of ReBMGly (HelgeMonsson/MasterThesis), a genome-scale metabolic model of Escherichia coli str. K-12 substr. MG1655: 4 reactions and 2 genes.
The model file names no subsystems; reactions are grouped by the subsystem or pathway that their identifiers have in BiGG, VMH, KEGG or MetaCyc, so a group may be only a fragment of its pathway.

1. ATP maintenance requirement, EC 3.6.1.15, 3.6.1.3, 3.6.1.5
   ATP + H2O → ADP + H+ + Phosphate  (cytosol)

2. E. coli biomass objective function (iML1515) - WT - with 75.37 GAM estimate
   0.000223 10-Formyltetrahydrofolate [cytosol] + 0.000223 2-Demethylmenaquinol 8 [cytosol] + 2.5e-05 [2Fe-2S] iron-sulfur cluster [cytosol] + 0.000248 [4Fe-4S] iron-sulfur cluster [cytosol] + 0.000223 5-Methyltetrahydrofolate [cytosol] + 0.000279 Acetyl-CoA [cytosol] + 0.000223 Adenosylcobalamin [cytosol] + 0.499149 L-Alanine [cytosol] + 0.000223 S-Adenosyl-L-methionine [cytosol] + 0.28742 L-Arginine [cytosol] + 0.234232 L-Asparagine [cytosol] + 0.234232 L-Aspartate [cytosol] + 75.5522 ATP [cytosol] + 2e-06 Biotin [cytosol] + 0.004952 Calcium [cytosol] + 0.000223 Chorismate [cytosol] + 0.004952 Chloride [cytosol] + 0.002944 Cardiolipin (tetrahexadecanoyl, n-C16:0) [periplasm] + 0.00229 Cardiolipin (tetrahexadec-9-enoyl, n-C16:1) [periplasm] + 0.00118 Cardiolipin (tetraoctadec-11-enoyl, n-C18:1) [periplasm] + 0.000168 Coenzyme A [cytosol] + 2.4e-05 Co2+ [cytosol] + 0.008151 Core oligosaccharide lipid A [extracellular space] + 0.129799 CTP [cytosol] + 0.000674 Copper [cytosol] + 0.088988 L-Cysteine [cytosol] + 0.024805 DATP [cytosol] + 0.025612 DCTP [cytosol] + 0.025612 DGTP [cytosol] + 0.024805 DTTP [cytosol] + 0.000223 Enterochelin [cytosol] + 0.000223 Flavin adenine dinucleotide oxidized [cytosol] + 0.006388 Fe2+ [cytosol] + 0.007428 Fe3+ [cytosol] + 0.255712 L-Glutamine [cytosol] + 0.255712 L-Glutamate [cytosol] + 0.595297 Glycine [cytosol] + 0.154187 Glycogen [cytosol] + 0.000223 Reduced glutathione [cytosol] + 0.209121 GTP [cytosol] + 70.0288 H2O [cytosol] + 0.000223 Heme O [cytosol] + 0.092056 L-Histidine [cytosol] + 0.282306 L-Isoleucine [cytosol] + 0.18569 Potassium [cytosol] + 0.437778 L-Leucine [cytosol] + 3e-06 Lipoate (protein bound) [cytosol] + 0.333448 L-Lysine [cytosol] + 3.1e-05 Malonyl CoA [cytosol] + 0.149336 L-Methionine [cytosol] + 0.008253 Magnesium [cytosol] + 0.000223 5,10-Methylenetetrahydrofolate [cytosol] + 0.000658 Manganese [cytosol] + 7e-06 Molybdate [cytosol] + 7e-06 Molybdopterin cytosine dinucleotide [cytosol] + 7e-06 Molybdopterin guanine dinucleotide [cytosol] + 0.000223 Menaquinol 8 [cytosol] + 0.001345 Two linked disacharide tripeptide murein units (uncrosslinked, middle of chain) [periplasm] + 0.000605 Two disacharide linked murein units, tripeptide crosslinked tetrapeptide (A2pm->D-ala) (middle of chain) [periplasm] + 0.005381 Two linked disacharide tetrapeptide murein units (uncrosslinked, middle of chain) [periplasm] + 0.005448 Two disacharide linked murein units, tetrapeptide corsslinked tetrapeptide (A2pm->D-ala) (middle of chain) [periplasm] + 0.000673 Three disacharide linked murein units (tetrapeptide crosslinked tetrapeptide (A2pm->D-ala) & tetrapeptide corsslinked tetrapeptide (A2pm->D-ala)) (middle of chain) [periplasm] + 0.001787 Nicotinamide adenine dinucleotide [cytosol] + 4.5e-05 Nicotinamide adenine dinucleotide - reduced [cytosol] + 0.000112 Nicotinamide adenine dinucleotide phosphate [cytosol] + 0.000335 Nicotinamide adenine dinucleotide phosphate - reduced [cytosol] + 0.012379 Ammonium [cytosol] + 0.000307 Nickel [cytosol] + 0.044164 Phosphatidylethanolamine (dihexadecanoyl, n-C16:0) [periplasm] + 0.03435 Phosphatidylethanolamine (dihexadec-9enoyl, n-C16:1) [periplasm] + 0.017704 Phosphatidylethanolamine (dioctadec-11-enoyl, n-C18:1) [periplasm] + 0.010599 Phosphatidylglycerol (dihexadecanoyl, n-C16:0) [periplasm] + 0.008244 Phosphatidylglycerol (dihexadec-9-enoyl, n-C16:1) [periplasm] + 0.004249 Phosphatidylglycerol (dioctadec-11-enoyl, n-C18:1) [periplasm] + 0.180021 L-Phenylalanine [cytosol] + 0.000223 Protoheme [cytosol] + 0.214798 L-Proline [cytosol] + 0.03327 Putrescine [cytosol] + 0.000223 Pyridoxal 5'-phosphate [cytosol] + 0.000223 Ubiquinol-8 [cytosol] + 0.000223 Riboflavin [cytosol] + 0.209684 L-Serine [cytosol] + 0.000223 Siroheme [cytosol] + 0.004126 Sulfate [cytosol] + 0.006744 Spermidine [cytosol] + 9.8e-05 Succinyl-CoA [cytosol] + 0.000223 5,6,7,8-Tetrahydrofolate [cytosol] + 0.000223 Thiamine diphosphate [cytosol] + 0.246506 L-Threonine [cytosol] + 0.055234 L-Tryptophan [cytosol] + 0.133993 L-Tyrosine [cytosol] + 5.5e-05 Undecaprenyl diphosphate [cytosol] + 0.140101 UTP [cytosol] + 0.411184 L-Valine [cytosol] + 0.000324 Zinc [cytosol] → 75.3772 ADP [cytosol] + 75.3772 H+ [cytosol] + 75.3732 Phosphate [cytosol] + 0.749831 Diphosphate [cytosol]

3. E. coli biomass objective function (iML1515) - core - with 75.37 GAM estimate
   0.000223 10-Formyltetrahydrofolate [cytosol] + 2.6e-05 [2Fe-2S] iron-sulfur cluster [cytosol] + 0.000223 2-Octaprenyl-6-hydroxyphenol [cytosol] + 0.00026 [4Fe-4S] iron-sulfur cluster [cytosol] + 0.513689 L-Alanine [cytosol] + 0.000223 S-Adenosyl-L-methionine [cytosol] + 0.295792 L-Arginine [cytosol] + 0.241055 L-Asparagine [cytosol] + 0.241055 L-Aspartate [cytosol] + 75.5522 ATP [cytosol] + 2e-06 Biotin [cytosol] + 0.005205 Calcium [cytosol] + 0.005205 Chloride [cytosol] + 0.000576 Coenzyme A [cytosol] + 2.5e-05 Co2+ [cytosol] + 0.133508 CTP [cytosol] + 0.000709 Copper [cytosol] + 0.09158 L-Cysteine [cytosol] + 0.026166 DATP [cytosol] + 0.027017 DCTP [cytosol] + 0.027017 DGTP [cytosol] + 0.026166 DTTP [cytosol] + 0.000223 Flavin adenine dinucleotide oxidized [cytosol] + 0.006715 Fe2+ [cytosol] + 0.007808 Fe3+ [cytosol] + 0.26316 L-Glutamine [cytosol] + 0.26316 L-Glutamate [cytosol] + 0.612638 Glycine [cytosol] + 0.215096 GTP [cytosol] + 70.0288 H2O [cytosol] + 0.094738 L-Histidine [cytosol] + 0.290529 L-Isoleucine [cytosol] + 0.195193 Potassium [cytosol] + 0.019456 KDO(2)-lipid IV(A) [extracellular space] + 0.450531 L-Leucine [cytosol] + 0.343161 L-Lysine [cytosol] + 0.153686 L-Methionine [cytosol] + 0.008675 Magnesium [cytosol] + 0.000223 5,10-Methylenetetrahydrofolate [cytosol] + 0.000691 Manganese [cytosol] + 7e-06 Molybdate [cytosol] + 0.013894 Two disacharide linked murein units, pentapeptide crosslinked tetrapeptide (A2pm->D-ala) (middle of chain) [periplasm] + 0.001831 Nicotinamide adenine dinucleotide [cytosol] + 0.000447 Nicotinamide adenine dinucleotide phosphate [cytosol] + 0.013013 Ammonium [cytosol] + 0.000323 Nickel [cytosol] + 0.063814 Phosphatidylethanolamine (dihexadecanoyl, n-C16:0) [periplasm] + 0.075214 Phosphatidylethanolamine (dihexadec-9enoyl, n-C16:1) [periplasm] + 0.185265 L-Phenylalanine [cytosol] + 0.000223 Protoheme [cytosol] + 0.221055 L-Proline [cytosol] + 0.000223 Pyridoxal 5'-phosphate [cytosol] + 0.000223 Riboflavin [cytosol] + 0.215792 L-Serine [cytosol] + 0.000223 Siroheme [cytosol] + 0.004338 Sulfate [cytosol] + 9.8e-05 Succinyl-CoA [cytosol] + 0.000223 5,6,7,8-Tetrahydrofolate [cytosol] + 0.000223 Thiamine diphosphate [cytosol] + 0.253687 L-Threonine [cytosol] + 0.056843 L-Tryptophan [cytosol] + 0.137896 L-Tyrosine [cytosol] + 5.5e-05 Undecaprenyl diphosphate [cytosol] + 0.144104 UTP [cytosol] + 0.423162 L-Valine [cytosol] + 0.000341 Zinc [cytosol] → 75.3772 ADP [cytosol] + 75.3772 H+ [cytosol] + 75.3732 Phosphate [cytosol] + 0.773903 Diphosphate [cytosol] Closed in the default model.

4. Nucleoside-triphosphatase (ATP), EC 3.6.1.15, 3.6.1.3, 3.6.1.5
   ATP + H2O → ADP + H+ + Phosphate  (cytosol)
   Genes: hscC [b0650] or rsgA [b4161]

Subsystem: Biomass and maintenance functions